One subsystem of AGORA2 Acinetobacter baumannii 3990, a genome-scale metabolic model of Acinetobacter baumannii 3990, version 2.01: 12 reactions and 11 genes.

reaction | equation | compartment | EC | gene rule | PMID
adenylsuccinate lyase | N6-(1,2-Dicarboxyethyl)-AMP <=> AMP + Fumarate | cytosol | 4.3.2.2 | AB3990_RS0117415 | -
adenylosuccinate lyase | (S)-2-[5-Amino-1-(5-phospho-D-ribosyl)imidazole-4-carboxamido]succinate <=> 5-Amino-1-(5-Phospho-D-ribosyl)imidazole-4-carboxamide + Fumarate | cytosol | 4.3.2.2 | AB3990_RS0117415 | -
Phosphoribosylaminoimidazolecarboxamide Formyltransferase | 10-Formyltetrahydrofolate + 5-Amino-1-(5-Phospho-D-ribosyl)imidazole-4-carboxamide <=> 5-Formamido-1-(5-phospho-D-ribosyl)imidazole-4-carboxamide + 5,6,7,8-Tetrahydrofolate | cytosol | 2.1.2.3 | 886888.3.805_12.peg | -
IMP Cyclohydrolase | H2O + IMP <=> 5-Formamido-1-(5-phospho-D-ribosyl)imidazole-4-carboxamide | cytosol | 2.1.2.3, 3.5.4.10 | 886888.3.805_12.peg | -
Glutamine Phosphoribosyldiphosphate Amidotransferase | L-glutamine + H2O + 5-Phospho-alpha-D-ribose 1-diphosphate => L-glutamate + Diphosphate + 5-Phospho-beta-D-ribosylamine | cytosol | 2.4.2.14 | 886888.3.3514.peg | -
phosphoribosylglycinamide synthetase | ATP + Glycine + 5-Phospho-beta-D-ribosylamine => ADP + N1-(5-Phospho-D-ribosyl)glycinamide + H+ + phosphate | cytosol | 6.3.4.13 | 886888.3.804.peg | -
phosphoribosylglycinamide formyltransferase, irreversible | 10-Formyltetrahydrofolate + N1-(5-Phospho-D-ribosyl)glycinamide => N2-Formyl-N1-(5-phospho-D-ribosyl)glycinamide + H+ + 5,6,7,8-Tetrahydrofolate | cytosol | 2.1.2.2 | 886888.3.2770_4.peg or 886888.3.721_3.peg | -
Phosphoribosylformylglycinamidine Synthase | ATP + N2-Formyl-N1-(5-phospho-D-ribosyl)glycinamide + L-glutamine + H2O => ADP + 2-(Formamido)-N1-(5-phospho-D-ribosyl)acetamidine + L-glutamate + H+ + phosphate | cytosol | 6.3.5.3 | 886888.3.699_5_6.peg or 886888.3.699_5_6.peg | -
phosphoribosylaminoimidazole synthase | ATP + 2-(Formamido)-N1-(5-phospho-D-ribosyl)acetamidine => ADP + 5-amino-1-(5-phospho-D-ribosyl)imidazole + 2 H+ + phosphate | cytosol | 6.3.3.1 | 886888.3.720_8.peg | -
Phosphoribosylaminoimidazole carboxylase | 5-amino-1-(5-phospho-D-ribosyl)imidazole + ATP + Bicarbonate => 5-amino-1-(5-phospho-D-ribosyl)imidazole-4-carboxylate + ADP + H+ + phosphate | cytosol | 4.1.1.21 | 886888.3.1123_15.peg | -
phosphoribosylaminoimidazolesuccinocarboxamide synthase | 5-amino-1-(5-phospho-D-ribosyl)imidazole-4-carboxylate + L-aspartate + ATP => (S)-2-[5-Amino-1-(5-phospho-D-ribosyl)imidazole-4-carboxamido]succinate + ADP + H+ + phosphate | cytosol | 6.3.2.6 | 886888.3.3187_10.peg | -
GAR transformylase-T | ATP + Formate + N1-(5-Phospho-D-ribosyl)glycinamide => ADP + N2-Formyl-N1-(5-phospho-D-ribosyl)glycinamide + H+ + phosphate | cytosol | 2.1.2.- | AB3990_RS0114145 | -

Subsystem: Purine synthesis